AGORA2 Salmonella enterica subsp enterica serovar Typhimurium str STm3: Squalene and cholesterol synthesis
Organism: Salmonella enterica subsp enterica serovar Typhimurium str STm3
4 reactions and 7 genes.

1. Diphosphomevalonate Decarboxylase, Cytosol
   (R)-5-Diphosphomevalonate + ATP → ADP + CO2 + Isopentenyl diphosphate + phosphate  (cytosol)
   Genes: WP_000137623.1
   MetaNetX MNXR68753

2. Isopentenyl-Diphosphate D-Isomerase, EC 5.3.3.2
   Isopentenyl diphosphate ⇌ Dimethylallyl diphosphate  (cytosol)
   Genes: WP_000133994.1 or B573_RS34995
   Rhea 23287; KEGG R01123; MetaNetX MNXR100796

3. (2E,6E)-farnesyl-diphosphate diphosphate-lyase(alpha-farnesene-forming)
   Farnesyl diphosphate ⇌ alpha-Farnesene + Diphosphate  (cytosol)
   Genes: WP_000918456.1 or B573_RS39160

4. Mevalonate Kinase (ATP) Cytosol
   ATP + (R)-mevalonate → (R)-5-phosphonatomevalonate(3-) + ADP + H+  (cytosol)
   Genes: B573_RS33405 or WP_001219277.1
   MetaNetX MNXR3507

Genes: WP_000137623.1, WP_000918456.1, B573_RS39160, WP_000133994.1, B573_RS34995, B573_RS33405, WP_001219277.1